Nitrogen metabolism in Clostridiales bacterium UBA4224 (metagenomic species pangenome msp_0450)
Subsystem of Gut microbiome atlas model msp_0450, a genome-scale metabolic model of Clostridiales bacterium UBA4224 (metagenomic species pangenome msp_0450). It holds 9 reactions.
The model file names no subsystems; reactions are grouped by the subsystem or pathway that their identifiers have in BiGG, VMH, KEGG or MetaCyc, so a group may be only a fragment of its pathway.

1. Carbonic acid hydro-lyase (rxn00102), EC 4.2.1.1
   H+ + H2CO3 ⇌ H2O + CO2  (cytosol)

2. Ammonia:(acceptor) oxidoreductase (rxn00109), EC 1.7.1.10, 1.7.99.1
   NADH + 2 H+ + Hydroxylamine → H2O + NAD + NH3  (cytosol)

3. Nitrile aminohydrolase (rxn00388), EC 3.5.5.1, 3.5.5.2, 3.5.5.5, 3.5.5.7
   2 H2O + R-CN ⇌ NH3 + Carboxylic acid  (cytosol)

4. ATP:carbamate phosphotransferase (rxn01016), EC 2.7.2.2
   ADP + Carbamoylphosphate → ATP + H+ + Carbamate  (cytosol)

5. reduced ferredoxin:dinitrogen oxidoreductase (ATP-hydrolysing) (rxn06874), EC 1.18.6.1
   16 H2O + 16 ATP + N2 + 8 Reducedferredoxin ⇌ 16 ADP + 16 Phosphate + 2 NH3 + 6 H+ + 8 Oxidizedferredoxin + H2  (cytosol)

6. ethylnitronate:oxygen 2-oxidoreductase (nitrite-forming) (rxn14250), EC 1.13.12.16
   O2 + FMNH2 + Ethylnitronate → H2O + FMN + Acetaldehyde + Nitrite  (cytosol)

7. Ferrocytochrome-c:oxygen oxidoreductase (rxn00567), EC 1.7.2.1
   2 H+ + Nitrite + Cytochrome c2+ → H2O + Cytochrome c3+ + NO  (cytosol)

8. ammonia:ferricytochrome-c oxidoreductase (rxn03978), EC 1.7.2.2
   2 H2O + NH3 + 6 Cytochrome c3+ → 8 H+ + Nitrite + 6 Cytochrome c2+  (cytosol)

9. Ammonia:ferredoxin oxidoreductase (rxn05893), EC 1.7.7.1
   8 H+ + Nitrite + 6 Reducedferredoxin → 2 H2O + NH3 + 6 Oxidizedferredoxin  (cytosol)